Mergem of iABA974 (mergem v1.1.0) (AzizBenA/iABA974_SoF1_GEM): Selenoamino acid metabolism
Organism: an organism or community that the file does not name
4 reactions and 3 genes.
The model file names no subsystems; reactions are grouped by the subsystem or pathway that their identifiers have in BiGG, VMH, KEGG or MetaCyc, so a group may be only a fragment of its pathway.

1. Selenate adenylyltransferase (SELADT), EC 2.7.7.4
   ATP + H+ + Selenate → Adenylylselenate + Diphosphate  (cytosol)
   Genes: AAFOLC_15410 or (AAFOLC_15410 and AAFOLC_15415)
   MetaNetX MNXR104310, MNXR188836

2. Adenylyl-selenate kinase (ADSELK), EC 2.7.1.25
   Adenylylselenate + ATP → 3'-Phosphoadenylylselenate + ADP + H+  (cytosol)
   Genes: AAFOLC_15410 and AAFOLC_15415
   MetaNetX MNXR95491, MNXR190609

3. O3-Acetyl-L-serine acetate-lyase (adding hydrogen sulfide), cytosol (ACSERL), EC 2.5.1.47
   O-Acetyl-L-serine + Selenide → Acetate + Selenocysteine  (cytosol)
   KEGG R03601; MetaNetX MNXR95414, MNXR152862

4. Selenocysteine lyase (nadph) (SELCYSLY3)
   Nicotinamide adenine dinucleotide phosphate - reduced + Selenocysteine → L-Alanine + Nicotinamide adenine dinucleotide phosphate + Selenide  (cytosol)
   Genes: AAFOLC_05250
   MetaNetX MNXR104313